A KEGG organism pathway
Organism: Sphingomonas sp. KC8 (Prokaryotes > Bacteria > Alphaproteobacteria > Sphingomonas) (part 2 of 2)
Genes are placed on KEGG's reference pathway by orthology. The organism may not use every step.

## Further reactions
  2-Oxoglutarate <=> Succinyl-CoA. 2-Oxoglutarate + CoA + NAD+ <=> Succinyl-CoA + CO2 + NADH + H+ (R08549, EC 1.2.1.105). Catalysed by 2-oxoglutarate dehydrogenase E1 component: KC8_18000; dihydrolipoyl dehydrogenase: KC8_15430, KC8_18010; 2-oxoglutarate dehydrogenase E2 component (dihydrolipoamide succinyltransferase): KC8_18005.
  L-Glutamate <=> L-Glutamyl-tRNA(Glu). tRNA(Glu) + L-Glutamate + ATP <=> L-Glutamyl-tRNA(Glu) + Diphosphate + AMP (R05578, EC 6.1.1.17). Catalysed by glutamyl-tRNA synthetase: KC8_04795, KC8_14385.
  5-Aminolevulinate <=> Porphobilinogen. 2 5-Aminolevulinate <=> Porphobilinogen + 2 H2O (R00036, EC 4.2.1.24). Catalysed by porphobilinogen synthase: KC8_10150.
  Porphobilinogen <=> Hydroxymethylbilane. 4 Porphobilinogen + H2O <=> Hydroxymethylbilane + 4 Ammonia (R00084, EC 2.5.1.61). Catalysed by hydroxymethylbilane synthase: KC8_14640.
  Hydroxymethylbilane <=> Uroporphyrinogen III. Hydroxymethylbilane <=> Uroporphyrinogen III + H2O (R03165, EC 4.2.1.75). Catalysed by uroporphyrinogen-III synthase: KC8_14645.
  Uroporphyrinogen III <=> Precorrin 2. 2 S-Adenosyl-L-methionine + Uroporphyrinogen III <=> 2 S-Adenosyl-L-homocysteine + Precorrin 2 (R03194, EC 2.1.1.107). Catalysed by uroporphyrin-III C-methyltransferase / precorrin-2 dehydrogenase / sirohydrochlorin ferrochelatase: KC8_13030; uroporphyrin-III C-methyltransferase: KC8_00590, KC8_01330.
  Precorrin 2 <=> Sirohydrochlorin. Precorrin 2 + NAD+ <=> Sirohydrochlorin + NADH + H+ (R03947, EC 1.3.1.76). Catalysed by uroporphyrin-III C-methyltransferase / precorrin-2 dehydrogenase / sirohydrochlorin ferrochelatase: KC8_13030.
  Isocitrate <=> Glyoxylate. Isocitrate <=> Succinate + Glyoxylate (R00479, EC 4.1.3.1). Catalysed by isocitrate/methylisocitrate lyase: KC8_05660.
  3-Phospho-D-glycerate <=> 3-Phosphonooxypyruvate. 3-Phospho-D-glycerate + NAD+ <=> 3-Phosphonooxypyruvate + NADH + H+ (R01513, EC 1.1.1.95). Catalysed by D-3-phosphoglycerate dehydrogenase / 2-oxoglutarate reductase: KC8_18695.
  D-Ribose 5-phosphate <=> 5-Phospho-alpha-D-ribose 1-diphosphate. ATP + D-Ribose 5-phosphate <=> AMP + 5-Phospho-alpha-D-ribose 1-diphosphate (R01049, EC 2.7.6.1). Catalysed by ribose-phosphate pyrophosphokinase: KC8_13875, KC8_14395.
  L-Serine <=> O-Acetyl-L-serine. L-Serine + Acetyl-CoA <=> O-Acetyl-L-serine + CoA (R00586, EC 2.3.1.30). Catalysed by serine O-acetyltransferase: KC8_03175.
  Hydrogen sulfide + O-Acetyl-L-serine <=> Acetate + L-Cysteine. O-Acetyl-L-serine + Hydrogen sulfide <=> L-Cysteine + Acetate (R00897, EC 2.5.1.47). Catalysed by cysteine synthase: KC8_01420, KC8_09190.
  L-Serine <=> 5,10-Methylenetetrahydromethanopterin. L-Serine + 5,6,7,8-Tetrahydromethanopterin <=> 5,10-Methylenetetrahydromethanopterin + Glycine + H2O (R09099, EC 2.1.2.1). Catalysed by glycine hydroxymethyltransferase: KC8_17265.
  2-Phospho-D-glycerate <=> 3-Phospho-D-glycerate (R01518, EC 5.4.2.11). Catalysed by 2,3-bisphosphoglycerate-dependent phosphoglycerate mutase: KC8_14360.
  alpha-D-Glucose 6-phosphate <=> beta-D-Fructose 6-phosphate (R02740, EC 5.3.1.9). Catalysed by glucose-6-phosphate isomerase: KC8_02700.
  Homogentisate <=> 4-Maleylacetoacetate. Homogentisate + Oxygen <=> 4-Maleylacetoacetate (R02519, EC 1.13.11.5). Catalysed by homogentisate 1,2-dioxygenase: KC8_03035.
  4-Maleylacetoacetate <=> 4-Fumarylacetoacetate (R03181, EC 5.2.1.2). Catalysed by maleylacetoacetate isomerase: KC8_12830.
  3-Fumarylpyruvate <=> Fumarate + Pyruvate. 3-Fumarylpyruvate + H2O <=> Fumarate + Pyruvate (R01085, EC 3.7.1.20). Catalysed by fumarylpyruvate hydrolase: KC8_11540.
  Formate <=> CO2. Formate + NAD+ <=> H+ + CO2 + NADH (R00519, EC 1.17.1.9). Catalysed by formate dehydrogenase major subunit: KC8_02560; formate dehydrogenase iron-sulfur subunit: KC8_02555; formate dehydrogenase subunit delta: KC8_02565; formate dehydrogenase subunit gamma: KC8_02550.
  S-(Hydroxymethyl)glutathione <=> S-Formylglutathione. S-(Hydroxymethyl)glutathione + NAD+ <=> S-Formylglutathione + NADH + H+ (R06983, EC 1.1.1.284). Catalysed by S-(hydroxymethyl)glutathione dehydrogenase / alcohol dehydrogenase: KC8_00680, KC8_19855.
  S-Formylglutathione <=> Formate. S-Formylglutathione + H2O <=> Formate + Glutathione (R00527, EC 3.1.2.12). Catalysed by S-formylglutathione hydrolase: KC8_19860.
  L-Aspartate 4-semialdehyde <=> (2S,4S)-4-Hydroxy-2,3,4,5-tetrahydrodipicolinate. L-Aspartate 4-semialdehyde + Pyruvate <=> (2S,4S)-4-Hydroxy-2,3,4,5-tetrahydrodipicolinate + H2O (R10147, EC 4.3.3.7). Catalysed by 4-hydroxy-tetrahydrodipicolinate synthase: KC8_00450, KC8_08355.
  Pimeloyl-CoA <=> 6-Carboxyhex-2-enoyl-CoA. Pimeloyl-CoA + NAD+ <=> 6-Carboxyhex-2-enoyl-CoA + NADH + H+ (R05311, EC 1.3.1.62). Catalysed by pimeloyl-CoA dehydrogenase small subunit: KC8_19500.
  3-Hydroxypimeloyl-CoA <=> 3-Oxopimeloyl-CoA. 3-Hydroxypimeloyl-CoA + NAD+ <=> 3-Oxopimeloyl-CoA + NADH + H+ (R05305, EC 1.1.1.35). Catalysed by 3-hydroxyacyl-CoA dehydrogenase / enoyl-CoA hydratase / 3-hydroxybutyryl-CoA epimerase: KC8_06305; 3-hydroxyacyl-CoA dehydrogenase: KC8_12860.
  3-Oxopimeloyl-CoA <=> Glutaryl-CoA. 3-Oxopimeloyl-CoA + CoA <=> Glutaryl-CoA + Acetyl-CoA (R05586, EC 2.3.1.16). Catalysed by acetyl-CoA acyltransferase: KC8_01010, KC8_01045, KC8_18205.
  5-Hydroxyisourate <=> 5-Hydroxy-2-oxo-4-ureido-2,5-dihydro-1H-imidazole-5-carboxylate. 5-Hydroxyisourate + H2O <=> 5-Hydroxy-2-oxo-4-ureido-2,5-dihydro-1H-imidazole-5-carboxylate (R06601, EC 3.5.2.17). Catalysed by 5-hydroxyisourate hydrolase: KC8_05715.
  Ammonia <=> L-Glutamine. ATP + L-Glutamate + Ammonia <=> ADP + Orthophosphate + L-Glutamine (R00253, EC 6.3.1.2). Catalysed by glutamine synthetase: KC8_07005, KC8_12735, KC8_12765.
  Acrylic acid <=> Acrylamide. Acrylic acid + Ammonia <=> Acrylamide + H2O (R05551, EC 3.5.1.4). Catalysed by amidase: KC8_09510.
  3'-Phosphoadenylyl sulfate <=> Adenylyl sulfate. 3'-Phosphoadenylyl sulfate + H2O <=> Adenylyl sulfate + Orthophosphate (R00508, EC 3.1.3.7). Catalysed by 3'(2'), 5'-bisphosphate nucleotidase: KC8_04355.
  O-Succinyl-L-homoserine + Hydrogen sulfide <=> L-Homocysteine + Succinate (R01288, EC 2.5.1.-). Catalysed by O-succinylhomoserine sulfhydrylase: KC8_07950.
  Anthraniloyl-CoA <=> 2-Amino-5-oxocyclohex-1-enecarbonyl-CoA. Anthraniloyl-CoA + Oxygen + 2 NADH + 2 H+ <=> 2-Amino-5-oxocyclohex-1-enecarbonyl-CoA + H2O + 2 NAD+ (R03998, EC 1.14.13.40). Catalysed by anthraniloyl-CoA monooxygenase: KC8_08260.
  Anthraniloyl-CoA <=> 2-Amino-5-oxocyclohex-1-enecarbonyl-CoA. Anthraniloyl-CoA + Oxygen + 2 NADPH + 2 H+ <=> 2-Amino-5-oxocyclohex-1-enecarbonyl-CoA + H2O + 2 NADP+ (R03999, EC 1.14.13.40). Catalysed by anthraniloyl-CoA monooxygenase: KC8_08260.
  Thiosulfate <=> Sulfite. Thiosulfate + Cyanide ion <=> Sulfite + Thiocyanate (R01931, EC 2.8.1.1). Catalysed by thiosulfate/3-mercaptopyruvate sulfurtransferase: KC8_12015.
  D-Glucose 1-phosphate <=> UDP-glucose. UTP + D-Glucose 1-phosphate <=> Diphosphate + UDP-glucose (R00289, EC 2.7.7.9). Catalysed by UTP--glucose-1-phosphate uridylyltransferase: KC8_13025.
  UDP-glucose <=> UDP-glucuronate. UDP-glucose + H2O + 2 NAD+ <=> UDP-glucuronate + 2 NADH + 2 H+ (R00286, EC 1.1.1.22). Catalysed by UDPglucose 6-dehydrogenase: KC8_12905.
  O-Phospho-L-serine <=> L-Serine. O-Phospho-L-serine + H2O <=> L-Serine + Orthophosphate (R00582, EC 3.1.3.3). Catalysed by phosphoserine phosphatase: KC8_08765.
  Ethanol <=> Acetaldehyde. Ethanol + NAD+ <=> Acetaldehyde + NADH + H+ (R00754, EC 1.1.1.1). Catalysed by S-(hydroxymethyl)glutathione dehydrogenase / alcohol dehydrogenase: KC8_00680, KC8_19855; alcohol dehydrogenase, propanol-preferring: KC8_13900.
  D-Fructose 1-phosphate <=> Glycerone phosphate. D-Fructose 1-phosphate <=> Glycerone phosphate + D-Glyceraldehyde (R02568, EC 4.1.2.13). Catalysed by fructose-bisphosphate aldolase, class I: KC8_04245.
  D-Glucono-1,5-lactone <=> D-Gluconic acid. D-Glucono-1,5-lactone + H2O <=> D-Gluconic acid (R01519, EC 3.1.1.17). Catalysed by gluconolactonase: KC8_06410.
  beta-D-Glucose <=> beta-D-Glucose 6-phosphate. ATP + beta-D-Glucose <=> ADP + beta-D-Glucose 6-phosphate (R01600, EC 2.7.1.2). Catalysed by glucokinase: KC8_14700.
  alpha-D-Glucose <=> alpha-D-Glucose 6-phosphate. ATP + alpha-D-Glucose <=> ADP + alpha-D-Glucose 6-phosphate (R01786, EC 2.7.1.2). Catalysed by glucokinase: KC8_14700.
  D-Glucose 1-phosphate <=> alpha-D-Glucose 6-phosphate (R00959, EC 5.4.2.2). Catalysed by phosphoglucomutase: KC8_01385.
  Butanal <=> Butanoyl-CoA. Butanal + CoA + NAD+ <=> Butanoyl-CoA + NADH + H+ (R01172, EC 1.2.1.10). Catalysed by acetaldehyde dehydrogenase: KC8_03555, KC8_19640.
  Benzoyl phosphate <=> Benzoate. Benzoyl phosphate + H2O <=> Benzoate + Orthophosphate (R01421, EC 3.6.1.7). Catalysed by acylphosphatase: KC8_09680.
  (25S)-3-Oxocholest-4-en-26-oyl-CoA <=> 3-Oxocholest-4,24-dien-26-oyl-CoA. (25S)-3-Oxocholest-4-en-26-oyl-CoA + Acceptor <=> 3-Oxocholest-4,24-dien-26-oyl-CoA + Reduced acceptor (R13463, EC 1.3.99.-). Catalysed by 3-oxocholest-4-en-26-oyl-CoA dehydrogenase alpha subunit: KC8_04410, KC8_05310; 3-oxocholest-4-en-26-oyl-CoA dehydrogenase beta subunit: KC8_04400.
  D-Glucuronate <=> D-Fructuronate (R01482, EC 5.3.1.12). Catalysed by glucuronate isomerase: KC8_19545.
  Pyridoxamine <=> Pyridoxal. Pyridoxamine + H2O + Oxygen <=> Pyridoxal + Ammonia + Hydrogen peroxide (R01710, EC 1.4.3.5). Catalysed by pyridoxamine 5'-phosphate oxidase: KC8_19935.
  Pyridoxine <=> Pyridoxal. Pyridoxine + Oxygen <=> Pyridoxal + Hydrogen peroxide (R01711, EC 1.4.3.5). Catalysed by pyridoxamine 5'-phosphate oxidase: KC8_19935.
  L-Homoserine <=> O-Phospho-L-homoserine. ATP + L-Homoserine <=> ADP + O-Phospho-L-homoserine (R01771, EC 2.7.1.39). Catalysed by homoserine kinase type II: KC8_02835.
  O-Phospho-L-homoserine <=> L-Threonine. O-Phospho-L-homoserine + H2O <=> L-Threonine + Orthophosphate (R01466, EC 4.2.3.1). Catalysed by threonine synthase: KC8_10690.
  L-Threonine <=> Glycine. L-Threonine <=> Glycine + Acetaldehyde (R00751, EC 4.1.2.48). Catalysed by threonine aldolase: KC8_19910.
  L-Homoserine <=> L-Aspartate 4-semialdehyde. L-Homoserine + NAD+ <=> L-Aspartate 4-semialdehyde + NADH + H+ (R01773, EC 1.1.1.3). Catalysed by homoserine dehydrogenase: KC8_14545.
  L-Homoserine <=> L-Aspartate 4-semialdehyde. L-Homoserine + NADP+ <=> L-Aspartate 4-semialdehyde + NADPH + H+ (R01775, EC 1.1.1.3). Catalysed by homoserine dehydrogenase: KC8_14545.
  L-Homoserine <=> O-Succinyl-L-homoserine. Succinyl-CoA + L-Homoserine <=> CoA + O-Succinyl-L-homoserine (R01777, EC 2.3.1.46). Catalysed by homoserine O-succinyltransferase/O-acetyltransferase: KC8_02525.
  Androstenedione <=> Androsta-1,4-diene-3,17-dione. Androstenedione + Acceptor <=> Androsta-1,4-diene-3,17-dione + Reduced acceptor (R09884, EC 1.3.99.4). Catalysed by 3-oxosteroid 1-dehydrogenase: KC8_00840, KC8_02850, KC8_05230.
  Androsta-1,4-diene-3,17-dione <=> 9alpha-Hydroxyandrosta-1,4-diene-3,17-dione. Androsta-1,4-diene-3,17-dione + 2 Reduced ferredoxin + 2 H+ + Oxygen <=> 9alpha-Hydroxyandrosta-1,4-diene-3,17-dione + 2 Oxidized ferredoxin + H2O (R09860, EC 1.14.15.30). Catalysed by 3-ketosteroid 9alpha-monooxygenase subunit A: KC8_06855, KC8_08825, KC8_14070, KC8_16645, KC8_19680.
  3-Hydroxy-9,10-secoandrosta-1,3,5(10)-triene-9,17-dione <=> 3,4-Dihydroxy-9,10-secoandrosta-1,3,5(10)-triene-9,17-dione. 3-Hydroxy-9,10-secoandrosta-1,3,5(10)-triene-9,17-dione + Reduced FMN + Oxygen <=> 3,4-Dihydroxy-9,10-secoandrosta-1,3,5(10)-triene-9,17-dione + FMN + H2O (R09819, EC 1.14.14.12). Catalysed by 3-hydroxy-9,10-secoandrosta-1,3,5(10)-triene-9,17-dione monooxygenase: KC8_03565, KC8_16650, KC8_19650.
  3,4-Dihydroxy-9,10-secoandrosta-1,3,5(10)-triene-9,17-dione <=> 3-Hydroxy-5,9,17-trioxo-4,5:9,10-disecoandrosta-1(10),2-dien-4-oate. 3,4-Dihydroxy-9,10-secoandrosta-1,3,5(10)-triene-9,17-dione + Oxygen <=> 3-Hydroxy-5,9,17-trioxo-4,5:9,10-disecoandrosta-1(10),2-dien-4-oate (R04597, EC 1.13.11.25). Catalysed by 3,4-dihydroxy-9,10-secoandrosta-1,3,5(10)-triene-9,17-dione 4,5-dioxygenase: KC8_01090, KC8_05325, KC8_16655, KC8_19655.
  Links 3-Hydroxy-5,9,17-trioxo-4,5:9,10-disecoandrosta-1(10),2-dien-4-oate and 3-[(3aS,4S,7aS)-7a-Methyl-1,5-dioxo-octahydro-1H-inden-4-yl]propanoate. 3-Hydroxy-5,9,17-trioxo-4,5:9,10-disecoandrosta-1(10),2-dien-4-oate + H2O <=> 3-[(3aS,4S,7aS)-7a-Methyl-1,5-dioxo-octahydro-1H-inden-4-yl]propanoate + (2Z,4Z)-2-Hydroxyhexa-2,4-dienoate (R09883, EC 3.7.1.17). Catalysed by 4,5:9,10-diseco-3-hydroxy-5,9,17-trioxoandrosta-1(10),2-diene-4-oate hydrolase: KC8_19645.
  3-[(3aS,4S,7aS)-7a-Methyl-1,5-dioxo-octahydro-1H-inden-4-yl]propanoate <=> 3-[(3aS,4S,7aS)-7a-Methyl-1,5-dioxo-octahydro-1H-inden-4-yl]propanoyl-CoA. ATP + 3-[(3aS,4S,7aS)-7a-Methyl-1,5-dioxo-octahydro-1H-inden-4-yl]propanoate + CoA <=> AMP + Diphosphate + 3-[(3aS,4S,7aS)-7a-Methyl-1,5-dioxo-octahydro-1H-inden-4-yl]propanoyl-CoA (R10769, EC 6.2.1.41). Catalysed by HIP---CoA ligase: KC8_01165.
  3-[(3aS,4S,7aS)-7a-Methyl-1,5-dioxo-octahydro-1H-inden-4-yl]propanoyl-CoA <=> 3-[(3aS,4S,5R,7aS)-5-Hydroxy-7a-methyl-1-oxooctahydro-1H-inden-4-yl]propanoyl-CoA (R13475, EC 1.1.-.-). Catalysed by hydroxylacyl dehydrogenase: KC8_01025.
  Pectate <=> 4-(4-Deoxy-alpha-D-gluc-4-enuronosyl)-D-galacturonate. Pectate <=> 4-(4-Deoxy-alpha-D-gluc-4-enuronosyl)-D-galacturonate + Pectate (R02361, EC 4.2.2.2). Catalysed by pectate lyase: KC8_17130.
  L-Rhamnose <=> L-Rhamnulose (R02437, EC 5.3.1.14). Catalysed by L-rhamnose isomerase / sugar isomerase: KC8_02410.
  D-Mannonate <=> D-Fructuronate. D-Mannonate + NAD+ <=> D-Fructuronate + NADH + H+ (R02454, EC 1.1.1.57). Catalysed by fructuronate reductase: KC8_19550.
  epsilon-Caprolactone <=> 6-Hydroxyhexanoic acid. epsilon-Caprolactone + H2O <=> 6-Hydroxyhexanoic acid (R03751, EC 3.1.1.17). Catalysed by gluconolactonase: KC8_06410.
  N-Succinyl-LL-2,6-diaminoheptanedioate <=> LL-2,6-Diaminoheptanedioate. N-Succinyl-LL-2,6-diaminoheptanedioate + H2O <=> Succinate + LL-2,6-Diaminoheptanedioate (R02734, EC 3.5.1.18). Catalysed by succinyl-diaminopimelate desuccinylase: KC8_00050.
  LL-2,6-Diaminoheptanedioate <=> meso-2,6-Diaminoheptanedioate (R02735, EC 5.1.1.7). Catalysed by diaminopimelate epimerase: KC8_01635.
  meso-2,6-Diaminoheptanedioate <=> L-Lysine. meso-2,6-Diaminoheptanedioate <=> L-Lysine + CO2 (R00451, EC 4.1.1.20). Catalysed by diaminopimelate decarboxylase: KC8_01710, KC8_13020.
  2-Carboxy-2,5-dihydro-5-oxofuran-2-acetate <=> 2-Oxo-2,3-dihydrofuran-5-acetate. 2-Carboxy-2,5-dihydro-5-oxofuran-2-acetate <=> 2-Oxo-2,3-dihydrofuran-5-acetate + CO2 (R03470, EC 4.1.1.44). Catalysed by 4-carboxymuconolactone decarboxylase: KC8_02855, KC8_06085.
  D-Allose 6-phosphate <=> D-Allulose 6-phosphate (R09030, EC 5.3.1.6). Catalysed by ribose 5-phosphate isomerase B: KC8_17270.
  7-Methyl-3-oxo-6-octenoyl-CoA <=> 5-Methylhex-4-enoyl-CoA + Acetyl-CoA. 7-Methyl-3-oxo-6-octenoyl-CoA + CoA <=> 5-Methylhex-4-enoyl-CoA + Acetyl-CoA (R08091, EC 2.3.1.16). Catalysed by acetyl-CoA acyltransferase: KC8_01010, KC8_01045, KC8_18205.
  (2E)-5-Methylhexa-2,4-dienoyl-CoA <=> 3-Hydroxy-5-methylhex-4-enoyl-CoA. (2E)-5-Methylhexa-2,4-dienoyl-CoA + H2O <=> 3-Hydroxy-5-methylhex-4-enoyl-CoA (R08093, EC 4.2.1.17). Catalysed by enoyl-CoA hydratase: KC8_11435; 3-hydroxyacyl-CoA dehydrogenase / enoyl-CoA hydratase / 3-hydroxybutyryl-CoA epimerase: KC8_06305.
  3-Hydroxy-5-methylhex-4-enoyl-CoA <=> 5-Methyl-3-oxo-4-hexenoyl-CoA. 3-Hydroxy-5-methylhex-4-enoyl-CoA + NAD+ <=> 5-Methyl-3-oxo-4-hexenoyl-CoA + NADH + H+ (R08094, EC 1.1.1.35). Catalysed by 3-hydroxyacyl-CoA dehydrogenase / enoyl-CoA hydratase / 3-hydroxybutyryl-CoA epimerase: KC8_06305.
  5-Methyl-3-oxo-4-hexenoyl-CoA <=> 3-Methylcrotonyl-CoA. 5-Methyl-3-oxo-4-hexenoyl-CoA + CoA <=> 3-Methylcrotonyl-CoA + Acetyl-CoA (R08095, EC 2.3.1.16). Catalysed by acetyl-CoA acyltransferase: KC8_01010, KC8_01045, KC8_18205.
  O-Phospho-L-serine <=> 3-Phosphonooxypyruvate. O-Phospho-L-serine + 2-Oxoglutarate <=> 3-Phosphonooxypyruvate + L-Glutamate (R04173, EC 2.6.1.52). Catalysed by phosphoserine aminotransferase: KC8_18700.
  2,3,4,5-Tetrahydrodipicolinate <=> (2S,4S)-4-Hydroxy-2,3,4,5-tetrahydrodipicolinate. 2,3,4,5-Tetrahydrodipicolinate + NAD+ + H2O <=> (2S,4S)-4-Hydroxy-2,3,4,5-tetrahydrodipicolinate + NADH + H+ (R04198, EC 1.17.1.8). Catalysed by 4-hydroxy-tetrahydrodipicolinate reductase: KC8_03595.
  2,3,4,5-Tetrahydrodipicolinate <=> (2S,4S)-4-Hydroxy-2,3,4,5-tetrahydrodipicolinate. 2,3,4,5-Tetrahydrodipicolinate + NADP+ + H2O <=> (2S,4S)-4-Hydroxy-2,3,4,5-tetrahydrodipicolinate + NADPH + H+ (R04199, EC 1.17.1.8). Catalysed by 4-hydroxy-tetrahydrodipicolinate reductase: KC8_03595.
  Protoanemonin <=> cis-Acetylacrylate. Protoanemonin + H2O <=> cis-Acetylacrylate (R05510, EC 3.1.1.45). Catalysed by carboxymethylenebutenolidase: KC8_12605.
  2,3,4,5-Tetrahydrodipicolinate <=> N-Succinyl-2-L-amino-6-oxoheptanedioate. Succinyl-CoA + 2,3,4,5-Tetrahydrodipicolinate + H2O <=> CoA + N-Succinyl-2-L-amino-6-oxoheptanedioate (R04365, EC 2.3.1.117). Catalysed by 2,3,4,5-tetrahydropyridine-2,6-dicarboxylate N-succinyltransferase: KC8_12445.
  N-Succinyl-LL-2,6-diaminoheptanedioate <=> N-Succinyl-2-L-amino-6-oxoheptanedioate. N-Succinyl-LL-2,6-diaminoheptanedioate + 2-Oxoglutarate <=> N-Succinyl-2-L-amino-6-oxoheptanedioate + L-Glutamate (R04475, EC 2.6.1.17). Catalysed by acetylornithine/N-succinyldiaminopimelate aminotransferase: KC8_07835; N-succinyldiaminopimelate aminotransferase: KC8_06970.
  cis-4-Carboxymethylenebut-2-en-4-olide <=> 2-Maleylacetate. cis-4-Carboxymethylenebut-2-en-4-olide + H2O <=> 2-Maleylacetate (R03893, EC 3.1.1.45). Catalysed by carboxymethylenebutenolidase: KC8_12605.
  1,2-Dichloroethane <=> 2-Chloroethanol. 1,2-Dichloroethane + H2O <=> 2-Chloroethanol + Hydrochloric acid (R05284, EC 3.8.1.5). Catalysed by haloalkane dehalogenase: KC8_11355.
  Chloroacetaldehyde <=> Chloroacetic acid. Chloroacetaldehyde + NAD+ + H2O <=> Chloroacetic acid + NADH + H+ (R05286, EC 1.2.1.3). Catalysed by aldehyde dehydrogenase (NAD+): KC8_02880, KC8_06440, KC8_19870.
  trans-1,3-Dichloropropene <=> trans-3-Chloro-2-propene-1-ol. trans-1,3-Dichloropropene + H2O <=> trans-3-Chloro-2-propene-1-ol + Hydrochloric acid (R05367, EC 3.8.1.5). Catalysed by haloalkane dehalogenase: KC8_11355.
  trans-3-Chloro-2-propene-1-ol <=> trans-3-Chloroallyl aldehyde. trans-3-Chloro-2-propene-1-ol + NAD+ <=> trans-3-Chloroallyl aldehyde + NADH + H+ (R05233, EC 1.1.1.1). Catalysed by S-(hydroxymethyl)glutathione dehydrogenase / alcohol dehydrogenase: KC8_00680, KC8_19855; alcohol dehydrogenase, propanol-preferring: KC8_13900.
  trans-3-Chloroallyl aldehyde <=> trans-3-Chloroacrylic acid. trans-3-Chloroallyl aldehyde + H2O <=> trans-3-Chloroacrylic acid + 2 H+ (R05237, EC 1.2.1.3). Catalysed by aldehyde dehydrogenase (NAD+): KC8_02880, KC8_06440, KC8_19870.
  cis-1,3-Dichloropropene <=> cis-3-Chloro-2-propene-1-ol. cis-1,3-Dichloropropene + H2O <=> cis-3-Chloro-2-propene-1-ol + Hydrochloric acid (R05368, EC 3.8.1.5). Catalysed by haloalkane dehalogenase: KC8_11355.
  cis-3-Chloro-2-propene-1-ol <=> cis-3-Chloroallyl aldehyde. cis-3-Chloro-2-propene-1-ol + NAD+ <=> cis-3-Chloroallyl aldehyde + NADH + H+ (R05234, EC 1.1.1.1). Catalysed by S-(hydroxymethyl)glutathione dehydrogenase / alcohol dehydrogenase: KC8_00680, KC8_19855; alcohol dehydrogenase, propanol-preferring: KC8_13900.
  cis-3-Chloroallyl aldehyde <=> cis-3-Chloroacrylic acid. cis-3-Chloroallyl aldehyde + H2O <=> cis-3-Chloroacrylic acid + 2 H+ (R05238, EC 1.2.1.3). Catalysed by aldehyde dehydrogenase (NAD+): KC8_02880, KC8_06440, KC8_19870.
  1,3,4,6-Tetrachloro-1,4-cyclohexadiene <=> 2,4,5-Trichloro-2,5-cyclohexadiene-1-ol. 1,3,4,6-Tetrachloro-1,4-cyclohexadiene + H2O <=> 2,4,5-Trichloro-2,5-cyclohexadiene-1-ol + Hydrochloric acid (R05369, EC 3.8.1.5). Catalysed by haloalkane dehalogenase: KC8_11355.
  2,4,5-Trichloro-2,5-cyclohexadiene-1-ol <=> 2,5-Dichloro-2,5-cyclohexadiene-1,4-diol. 2,4,5-Trichloro-2,5-cyclohexadiene-1-ol + H2O <=> 2,5-Dichloro-2,5-cyclohexadiene-1,4-diol + Hydrochloric acid (R05370, EC 3.8.1.5). Catalysed by haloalkane dehalogenase: KC8_11355.
  Benzoylacetyl-CoA <=> Benzoyl-CoA. Benzoylacetyl-CoA + CoA <=> Benzoyl-CoA + Acetyl-CoA (R05506, EC 2.3.1.16). Catalysed by acetyl-CoA acyltransferase: KC8_01010, KC8_01045, KC8_18205.
  Phenylpropanoate <=> cis-3-(Carboxy-ethyl)-3,5-cyclo-hexadiene-1,2-diol. Phenylpropanoate + Oxygen + NADH + H+ <=> cis-3-(Carboxy-ethyl)-3,5-cyclo-hexadiene-1,2-diol + NAD+ (R06782, EC 1.14.12.19). Catalysed by 3-phenylpropionate/trans-cinnamate dioxygenase ferredoxin reductase component: KC8_02110.
  cis-2-Chloro-4-carboxymethylenebut-2-en-1,4-olide <=> 2-Chloromaleylacetate. cis-2-Chloro-4-carboxymethylenebut-2-en-1,4-olide + H2O <=> 2-Chloromaleylacetate (R05511, EC 3.1.1.45). Catalysed by carboxymethylenebutenolidase: KC8_12605.
  trans-4-Carboxymethylenebut-2-en-4-olide <=> 2-Maleylacetate. trans-4-Carboxymethylenebut-2-en-4-olide + H2O <=> 2-Maleylacetate (R06838, EC 3.1.1.45). Catalysed by carboxymethylenebutenolidase: KC8_12605.
  D-Mannonate <=> 2-Dehydro-3-deoxy-D-gluconate. D-Mannonate <=> 2-Dehydro-3-deoxy-D-gluconate + H2O (R05606, EC 4.2.1.8). Catalysed by mannonate dehydratase: KC8_19535.
  (R)-Limonene <=> Limonene-1,2-epoxide. (R)-Limonene + NADH + Oxygen + H+ <=> Limonene-1,2-epoxide + NAD+ + H2O (R06398, EC 1.14.13.107). Catalysed by limonene 1,2-monooxygenase: KC8_00760, KC8_08220.
  Limonene-1,2-epoxide <=> Limonene-1,2-diol. Limonene-1,2-epoxide + H2O <=> Limonene-1,2-diol (R05784, EC 3.3.2.8). Catalysed by limonene-1,2-epoxide hydrolase: KC8_06125, KC8_06160, KC8_09370.
  2,5-Dichloro-carboxymethylenebut-2-en-4-olide <=> 2,5-Dichloro-4-oxohex-2-enedioate. 2,5-Dichloro-carboxymethylenebut-2-en-4-olide + H2O <=> 2,5-Dichloro-4-oxohex-2-enedioate (R06835, EC 3.1.1.45). Catalysed by carboxymethylenebutenolidase: KC8_12605.
  4'-Hydroxyacetophenone <=> 4-Hydroxyphenyl acetate. 4'-Hydroxyacetophenone + NADPH + H+ + Oxygen <=> 4-Hydroxyphenyl acetate + NADP+ + H2O (R06892, EC 1.14.13.84). Catalysed by 4-hydroxyacetophenone monooxygenase: KC8_02285, KC8_02340.
  1-Hydroxymethylnaphthalene <=> 1-Naphthaldehyde. 1-Hydroxymethylnaphthalene + NAD+ <=> 1-Naphthaldehyde + NADH + H+ (R06917, EC 1.1.1.1). Catalysed by S-(hydroxymethyl)glutathione dehydrogenase / alcohol dehydrogenase: KC8_00680, KC8_19855; alcohol dehydrogenase, propanol-preferring: KC8_13900.
  (2-Naphthyl)methanol <=> 2-Naphthaldehyde. (2-Naphthyl)methanol + NAD+ <=> 2-Naphthaldehyde + NADH + H+ (R06927, EC 1.1.1.1). Catalysed by S-(hydroxymethyl)glutathione dehydrogenase / alcohol dehydrogenase: KC8_00680, KC8_19855; alcohol dehydrogenase, propanol-preferring: KC8_13900.
  2-Phenylacetamide <=> Phenylacetic acid. 2-Phenylacetamide + H2O <=> Phenylacetic acid + Ammonia (R02540, EC 3.5.1.4). Catalysed by amidase: KC8_09510.
  beta-1,2,3,4,5,6-Hexachlorocyclohexane <=> beta-2,3,4,5,6-Pentachlorocyclohexanol. beta-1,2,3,4,5,6-Hexachlorocyclohexane + H2O <=> beta-2,3,4,5,6-Pentachlorocyclohexanol + Hydrochloric acid (R07669, EC 3.8.1.5). Catalysed by haloalkane dehalogenase: KC8_11355.
  beta-2,3,4,5,6-Pentachlorocyclohexanol <=> beta-2,3,5,6-Tetrachloro-1,4-cyclohexanediol. beta-2,3,4,5,6-Pentachlorocyclohexanol + H2O <=> beta-2,3,5,6-Tetrachloro-1,4-cyclohexanediol + Hydrochloric acid (R07670, EC 3.8.1.5). Catalysed by haloalkane dehalogenase: KC8_11355.
  Benzamide <=> Benzoate. Benzamide + H2O <=> Benzoate + Ammonia (R05590, EC 3.5.1.4). Catalysed by amidase: KC8_09510.
  Trinitrotoluene <=> 4-Hydroxylamino-2,6-dinitrotoluene. Trinitrotoluene + 2 NADPH + 2 H+ <=> 4-Hydroxylamino-2,6-dinitrotoluene + 2 NADP+ + H2O (R08014, EC 1.-.-.-). Catalysed by N-ethylmaleimide reductase: KC8_05085, KC8_11820.
  Trinitrotoluene <=> 4-Hydroxylamino-2,6-dinitrotoluene. Trinitrotoluene + 2 NADH + 2 H+ <=> 4-Hydroxylamino-2,6-dinitrotoluene + 2 NAD+ + H2O (R08017, EC 1.-.-.-). Catalysed by N-ethylmaleimide reductase: KC8_05085, KC8_11820.
  Trinitrotoluene <=> 2-Hydroxylamino-4,6-dinitrotoluene. Trinitrotoluene + 2 NADH + 2 H+ <=> 2-Hydroxylamino-4,6-dinitrotoluene + 2 NAD+ + H2O (R08042, EC 1.-.-.-). Catalysed by N-ethylmaleimide reductase: KC8_05085, KC8_11820.
  5-Fluoromuconolactone <=> 2-Maleylacetate. 5-Fluoromuconolactone + H2O <=> 2-Maleylacetate + Hydrofluoric acid (R08120, EC 3.1.1.45). Catalysed by carboxymethylenebutenolidase: KC8_12605.
  4-Fluoromuconolactone <=> 2-Maleylacetate. 4-Fluoromuconolactone + H2O <=> 2-Maleylacetate + Hydrofluoric acid (R08121, EC 3.1.1.45). Catalysed by carboxymethylenebutenolidase: KC8_12605.
  2,3,5-Trichlorodienelactone <=> 2,3,5-Trichloromaleylacetate. 2,3,5-Trichlorodienelactone + H2O <=> 2,3,5-Trichloromaleylacetate (R09136, EC 3.1.1.45). Catalysed by carboxymethylenebutenolidase: KC8_12605.
  3-Chloro-2-methyldienelactone <=> 3-Chloro-2-methylmaleylacetate. 3-Chloro-2-methyldienelactone + H2O <=> 3-Chloro-2-methylmaleylacetate (R09220, EC 3.1.1.45). Catalysed by carboxymethylenebutenolidase: KC8_12605.
  2-Chloro-5-methyl-cis-dienelactone <=> 2-Chloro-5-methylmaleylacetate. 2-Chloro-5-methyl-cis-dienelactone + H2O <=> 2-Chloro-5-methylmaleylacetate (R09222, EC 3.1.1.45). Catalysed by carboxymethylenebutenolidase: KC8_12605.
  (S)-Limonene <=> (4S)-Limonene-1,2-epoxide. (S)-Limonene + NADH + H+ + Oxygen <=> (4S)-Limonene-1,2-epoxide + NAD+ + H2O (R09385, EC 1.14.13.107). Catalysed by limonene 1,2-monooxygenase: KC8_00760, KC8_08220.
  (4S)-Limonene-1,2-epoxide <=> (1R,2R,4S)-Limonene-1,2-diol. (4S)-Limonene-1,2-epoxide + H2O <=> (1R,2R,4S)-Limonene-1,2-diol (R09387, EC 3.3.2.8). Catalysed by limonene-1,2-epoxide hydrolase: KC8_06125, KC8_06160, KC8_09370.
  (S)-Limonene <=> (4S)-Limonene-1,2-epoxide. (S)-Limonene + NADPH + Oxygen + H+ <=> (4S)-Limonene-1,2-epoxide + NADP+ + H2O (R09389, EC 1.14.13.107). Catalysed by limonene 1,2-monooxygenase: KC8_00760, KC8_08220.
  (R)-Limonene <=> Limonene-1,2-epoxide. (R)-Limonene + NADPH + Oxygen + H+ <=> Limonene-1,2-epoxide + NADP+ + H2O (R09393, EC 1.14.13.107). Catalysed by limonene 1,2-monooxygenase: KC8_00760, KC8_08220.
  5alpha-Androstane-3,17-dione <=> Androstenedione. 5alpha-Androstane-3,17-dione + Acceptor <=> Androstenedione + Reduced acceptor (R01834, EC 1.3.99.5). Catalysed by 3-oxo-5alpha-steroid 4-dehydrogenase: KC8_10970.
  5-Androstene-3,17-dione <=> Androstenedione (R09955, EC 5.3.3.1). Catalysed by steroid Delta-isomerase: KC8_00670, KC8_01015, KC8_01175, KC8_03160, KC8_10225, KC8_10955, KC8_13360.
  Methanesulfonic acid <=> Sulfite. Methanesulfonic acid + Reduced FMN + Oxygen <=> FMN + Sulfite + H2O + Formaldehyde (R10206, EC 1.14.14.34, 1.14.14.5). Catalysed by FMN reductase: KC8_05920, KC8_07435.
  3,24-Dioxocholest-4-en-26-oyl-CoA <=> 3-Oxochol-4-en-24-oyl-CoA. 3,24-Dioxocholest-4-en-26-oyl-CoA + CoA <=> 3-Oxochol-4-en-24-oyl-CoA + Propanoyl-CoA (R13467, EC 2.3.1.16). Catalysed by acetyl-CoA acyltransferase: KC8_01010, KC8_01045, KC8_18205.
  3,22-Dioxochol-4-en-24-oyl-CoA <=> 3-Oxopregnene-20-carboxyl-CoA. 3,22-Dioxochol-4-en-24-oyl-CoA + CoA <=> 3-Oxopregnene-20-carboxyl-CoA + Acetyl-CoA (R13471, EC 2.3.1.16). Catalysed by acetyl-CoA acyltransferase: KC8_01010, KC8_01045, KC8_18205.
  3-Oxo-4,17-pregnadiene-20-carboxyl-CoA <=> 17-Hydroxy-3-oxo-4-pregnene-20-carboxyl-CoA. 3-Oxo-4,17-pregnadiene-20-carboxyl-CoA + H2O <=> 17-Hydroxy-3-oxo-4-pregnene-20-carboxyl-CoA (R13473, EC 4.2.1.-). Catalysed by 3-oxo-4,17-pregnadiene-20-carboxyl-CoA hydratase alpha subunit: KC8_04405; 3-oxo-4,17-pregnadiene-20-carboxyl-CoA hydratase beta subunit: KC8_04395.
  17-Hydroxy-3-oxo-4-pregnene-20-carboxyl-CoA <=> Androstenedione. 17-Hydroxy-3-oxo-4-pregnene-20-carboxyl-CoA <=> Androstenedione + Propanoyl-CoA (R13474, EC 4.1.3.-). Catalysed by 17-hydroxy-3-oxo-4-pregnene-20-carboxyl-CoA lyase: KC8_04390.
  3-[(3aS,4S,5R,7aS)-5-Hydroxy-7a-methyl-1-oxooctahydro-1H-inden-4-yl]-3-oxopropanoyl-CoA <=> (3aS,4S,5R,7aS)-5-Hydroxy-7a-methyl-1-oxooctahydro-1H-indene-4-carboxyl-CoA + Acetyl-CoA. 3-[(3aS,4S,5R,7aS)-5-Hydroxy-7a-methyl-1-oxooctahydro-1H-inden-4-yl]-3-oxopropanoyl-CoA + CoA <=> (3aS,4S,5R,7aS)-5-Hydroxy-7a-methyl-1-oxooctahydro-1H-indene-4-carboxyl-CoA + Acetyl-CoA (R13479, EC 2.3.1.16). Catalysed by acetyl-CoA acyltransferase: KC8_01010, KC8_01045, KC8_18205.
  (3aS,4S,5R,7aS)-5-Hydroxy-7a-methyl-1-oxooctahydro-1H-indene-4-carboxyl-CoA <=> (7aS)-7a-Methyl-1,5-dioxo-2,3,5,6,7,7a-hexahydro-1H-indene-4-carboxyl-CoA (R13480). Catalysed by hydroxylacyl dehydrogenase: KC8_01025; acyl-CoA dehydrogenase: KC8_01065.
  (3R)-2-(2-carboxyethyl)-3-methyl-6-oxocyclohex-1-ene-1-carboxyl-CoA <=> 9-Carboxy-6-methyl-3,7-dioxononanoyl-CoA. (3R)-2-(2-carboxyethyl)-3-methyl-6-oxocyclohex-1-ene-1-carboxyl-CoA + H2O <=> 9-Carboxy-6-methyl-3,7-dioxononanoyl-CoA (R13482, EC 4.1.-.-). Catalysed by COCHEA-CoA hydrolase alpha subunit: KC8_01085; COCHEA-CoA hydrolase beta subunit: KC8_01080.
  9-Carboxy-6-methyl-3,7-dioxononanoyl-CoA <=> 7-Carboxy-4-methyl-5-oxoheptanoyl-CoA. 9-Carboxy-6-methyl-3,7-dioxononanoyl-CoA + CoA <=> 7-Carboxy-4-methyl-5-oxoheptanoyl-CoA + Acetyl-CoA (R13483, EC 2.3.1.16). Catalysed by acetyl-CoA acyltransferase: KC8_01010, KC8_01045, KC8_18205.

## Other genes on the map
  KC8_06255: carnitine dehydratase [K01796; EC 5.1.99.4]
  KC8_01005: ferredoxin [K04755]
  KC8_06120: ferredoxin [K04755]
  KC8_09365: (2Fe-2S) ferredoxin [K04755]
  KC8_14490: (2Fe-2S) ferredoxin [K04755]
  KC8_18780: ferredoxin [K04755]
  KC8_19585: (2Fe-2S) ferredoxin [K04755]
  KC8_03525: acyl-CoA dehydrogenase [K28222; EC 1.3.99.-]
  KC8_01035: short chain dehydrogenase/reductase [K28225; EC 1.1.-.-]
  KC8_01060: enoyl-CoA hydratase [K28227; EC 4.1.-.-]
  KC8_01055: acyl-CoA dehydrogenase [K28230; EC 1.3.99.-]
  KC8_01050: acyl-CoA dehydrogenase [K28231; EC 1.3.99.-]
  KC8_09445: enoyl-CoA hydratase [K28232; EC 4.2.1.-]

Name of this pathway: Microbial metabolism in diverse environments - Sphingomonas sp. KC8
KEGG pathway spkc01120

## Modules complete in this genome
  Pentose phosphate pathway (Pentose phosphate cycle) (M00004)
  Pentose phosphate pathway, oxidative phase, glucose-6P => ribulose-5P (M00006)
  Pentose phosphate pathway, non-oxidative phase, fructose-6P => ribose-5P (M00007)
  Entner-Doudoroff pathway, glucose-6P => glyceraldehyde-3P + pyruvate (M00008)
  Assimilatory nitrate reduction, nitrate => ammonia (M00531)
  CAM (Crassulacean acid metabolism), dark (M00168)
  CAM (Crassulacean acid metabolism), light (M00169)

## Related pathways
  Glycolysis / Gluconeogenesis; Citrate cycle (TCA cycle); Pentose phosphate pathway; Fructose and mannose metabolism; Ascorbate and aldarate metabolism; Purine metabolism; Glycine, serine and threonine metabolism; Lysine biosynthesis; Lysine degradation; Tyrosine metabolism; Phenylalanine metabolism; Chlorocyclohexane and chlorobenzene degradation; Benzoate degradation; Fluorobenzoate degradation; Inositol phosphate metabolism; Pyruvate metabolism; Dioxin degradation; Xylene degradation; Toluene degradation; Chloroalkane and chloroalkene degradation; Naphthalene degradation; Aminobenzoate degradation; Glyoxylate and dicarboxylate metabolism; Nitrotoluene degradation; Styrene degradation; Methane metabolism; Carbon fixation by Calvin cycle; Other carbon fixation pathways; Vitamin B6 metabolism; Nicotinate and nicotinamide metabolism; Limonene degradation; Pinene, camphor and geraniol degradation; Nitrogen metabolism; Sulfur metabolism; Caprolactam degradation; Steroid degradation
